# De Novo Triacylglycerol Biosynthesis TG(16:0/18:0/20:2(11Z,14Z)) (SMP0073931, PW074947)

Organism: Bos taurus
Category: Metabolic

## Summary
A triglyceride (TG, triacylglycerol, TAG, or triacylglyceride) is an ester derived from glycerol and three fatty acids. Triglycerides are the main constituents of body fat in humans and other animals, as well as vegetable fat. They are also present in the blood to enable the bidirectional transference of adipose fat and blood glucose from the liver, and are a major component of human skin oils (Wikipedia). De novo biosynthesis of triglycerides is also known as the phosphatidic acid pathway, and it is mainly associated with the liver and adipose tissue. All membrane-localized enzymes are coloured dark green in the image. First, dihydroxyacetone phosphate (or glycerone phosphate) from glycolysis is used by the cytosolic enzyme glycerol-3-phosphate dehydrogenase [NAD(+)] to synthesize sn-glycerol 3-phosphate. Second, the mitochondrial outer membrane enzyme glycerol-3-phosphate acyltransferase esterifies an acyl-group to the sn-1 position of sn-glycerol 3-phosphate to form 1-acyl-sn-glycerol 3-phosphate (lysophosphatidic acid or LPA). The next three steps are localized to the endoplasmic reticulum membrane. The enzyme 1-acyl-sn-glycerol-3-phosphate acyltransferase converts LPA into phosphatidic acid (1,2-diacyl-sn-glycerol 3-phosphate) by esterifying an acyl-group to the sn-2 position of the glycerol backbone. Next, magnesium-dependent phosphatidate phosphatase catalyzes the conversion of phosphatidic acid into diacylglycerol. Last, the enzyme diacylglycerol O-acyltransferase synthesizes triacylglycerol from diacylglycerol and a fatty acyl-CoA.

## Reactions and transport
1. NADH + Dihydroxyacetone phosphate + Hydrogen Ion => NAD + Glycerol 3-phosphate; catalyst: Glycerol-3-phosphate dehydrogenase [NAD(+)], cytoplasmic (GPD1)
2. Palmityl-CoA + Glycerol 3-phosphate => Coenzyme A + LPA(16:0/0:0); catalyst: Dihydroxyacetone phosphate acyltransferase (GNPAT)
3. Transport: LPA(16:0/0:0) [Mitochondrial Outer Membrane] => LPA(16:0/0:0) [Endoplasmic Reticulum Membrane]
4. Stearoyl-CoA + LPA(16:0/0:0) => Coenzyme A + PA(16:0/18:0); catalyst: 1-acyl-sn-glycerol-3-phosphate acyltransferase alpha (AGPAT1)
5. Water + PA(16:0/18:0) => DG(16:0/18:0/0:0) + Phosphate; catalyst: Lipin 1 (LPIN1)
6. DG(16:0/18:0/0:0) + Eicosadienoyl-CoA => Coenzyme A + TG(16:0/18:0/20:2(11Z,14Z)); catalyst: Diacylglycerol O-acyltransferase 1 (DGAT1)

## Linked pathways
Glycolysis via Dihydroxyacetone phosphate

## Proteins
Glycerol-3-phosphate dehydrogenase [NAD(+)], cytoplasmic (GPD1, Q5EA88); Dihydroxyacetone phosphate acyltransferase (GNPAT, A4IF87); Lipin 1 (LPIN1, E1BPE8); Diacylglycerol O-acyltransferase 1 (DGAT1, Q8MK44); 1-acyl-sn-glycerol-3-phosphate acyltransferase alpha (AGPAT1, Q95JH2)

## Metabolites
Coenzyme A; DG(16:0/18:0/0:0); Dihydroxyacetone phosphate; Eicosadienoyl-CoA; Glycerol 3-phosphate; Hydrogen Ion; LPA(16:0/0:0); NAD; NADH; PA(16:0/18:0); Palmityl-CoA; Phosphate; Stearoyl-CoA; TG(16:0/18:0/20:2(11Z,14Z)); Water